# Histidine metabolism - Methylobacterium sp. CLZ
KEGG pathway mecl00340
Organism: Methylobacterium sp. CLZ (Prokaryotes > Bacteria > Alphaproteobacteria > Methylobacterium)
Derived from the reference map by orthology, which does not show that the pathway is active here.
Only part of this genome's gene assignments is listed here.
Class: Metabolism > Amino acid metabolism

[Histidine biosynthesis, PRPP => histidine (module M00026, complete in this genome)]
1) 5-Phospho-alpha-D-ribose 1-diphosphate <=> 1-(5-Phospho-D-ribosyl)-ATP. 1-(5-Phospho-D-ribosyl)-ATP + Diphosphate <=> ATP + 5-Phospho-alpha-D-ribose 1-diphosphate (R01071, EC 2.4.2.17). Catalysed by ATP phosphoribosyltransferase: CLZ_06840; ATP phosphoribosyltransferase regulatory subunit: CLZ_06845.
2) 1-(5-Phospho-D-ribosyl)-ATP => Phosphoribosyl-AMP. 1-(5-Phospho-D-ribosyl)-ATP + H2O <=> Phosphoribosyl-AMP + Diphosphate (R04035, EC 3.6.1.31). Catalysed by phosphoribosyl-ATP pyrophosphohydrolase: CLZ_11520.
3) Phosphoribosyl-AMP => 5-(5-Phospho-D-ribosylaminoformimino)-1-(5-phosphoribosyl)-imidazole-4-carboxamide. Phosphoribosyl-AMP + H2O <=> 5-(5-Phospho-D-ribosylaminoformimino)-1-(5-phosphoribosyl)-imidazole-4-carboxamide (R04037, EC 3.5.4.19). Catalysed by phosphoribosyl-AMP cyclohydrolase: hisI (CLZ_10235).
4) 5-(5-Phospho-D-ribosylaminoformimino)-1-(5-phosphoribosyl)-imidazole-4-carboxamide <=> N-(5'-Phospho-D-1'-ribulosylformimino)-5-amino-1-(5''-phospho-D-ribosyl)-4-imidazolecarboxamide (R04640, EC 5.3.1.16). Catalysed by phosphoribosylformimino-5-aminoimidazole carboxamide ribotide isomerase: CLZ_08310, hisA (CLZ_11510).
5) N-(5'-Phospho-D-1'-ribulosylformimino)-5-amino-1-(5''-phospho-D-ribosyl)-4-imidazolecarboxamide => D-erythro-1-(Imidazol-4-yl)glycerol 3-phosphate. N-(5'-Phospho-D-1'-ribulosylformimino)-5-amino-1-(5''-phospho-D-ribosyl)-4-imidazolecarboxamide + L-Glutamine <=> D-erythro-1-(Imidazol-4-yl)glycerol 3-phosphate + 1-(5'-Phosphoribosyl)-5-amino-4-imidazolecarboxamide + L-Glutamate (R04558, EC 4.3.2.10). Catalysed by imidazole glycerol-phosphate synthase subunit HisF: hisF (CLZ_11515); imidazole glycerol-phosphate synthase subunit HisH: hisH (CLZ_11505).
6) D-erythro-1-(Imidazol-4-yl)glycerol 3-phosphate => 3-(Imidazol-4-yl)-2-oxopropyl phosphate. D-erythro-1-(Imidazol-4-yl)glycerol 3-phosphate <=> 3-(Imidazol-4-yl)-2-oxopropyl phosphate + H2O (R03457, EC 4.2.1.19). Catalysed by imidazoleglycerol-phosphate dehydratase: hisB (CLZ_11495).
7) 3-(Imidazol-4-yl)-2-oxopropyl phosphate <=> L-Histidinol phosphate. L-Histidinol phosphate + 2-Oxoglutarate <=> 3-(Imidazol-4-yl)-2-oxopropyl phosphate + L-Glutamate (R03243, EC 2.6.1.9). Catalysed by histidinol-phosphate aminotransferase: CLZ_07640.
8) L-Histidinol phosphate => L-Histidinol. L-Histidinol phosphate + H2O <=> L-Histidinol + Orthophosphate (R03013, EC 3.1.3.15). Catalysed by histidinol-phosphatase: CLZ_17995, hisN (CLZ_22925).
9) L-Histidinol => L-Histidinal. L-Histidinol + NAD+ <=> L-Histidinal + NADH + H+ (R03012, EC 1.1.1.23). Catalysed by histidinol dehydrogenase: hisD (CLZ_08815).
10) L-Histidinal => L-Histidine. L-Histidinal + H2O + NAD+ <=> L-Histidine + NADH + H+ (R01163, EC 1.1.1.23). Catalysed by histidinol dehydrogenase: hisD.

[Further reactions]
L-Glutamate + L-Cysteine => gamma-L-Glutamyl-L-cysteine. ATP + L-Glutamate + L-Cysteine <=> ADP + Orthophosphate + gamma-L-Glutamyl-L-cysteine (R00894, EC 6.3.2.2). Catalysed by glutamate---cysteine ligase: CLZ_03815.
L-Histidine => Hercynine. L-Histidine + 3 S-Adenosyl-L-methionine + H+ <=> Hercynine + 3 S-Adenosyl-L-homocysteine (R01169, EC 2.1.1.44). Catalysed by L-histidine Nalpha-methyltransferase: egtD (CLZ_11055), egtD (CLZ_14860).

[Modules complete in this genome]
Histidine biosynthesis, PRPP => histidine (M00026)
